Novobiocin biosynthesis in Mahella australiensis (strain DSM 15567 / CIP 107919 / 50-1 BON)
Subsystem of Path2Models BMID000000141131, a genome-scale metabolic model of Mahella australiensis (strain DSM 15567 / CIP 107919 / 50-1 BON). It holds 2 reactions and 5 genes.
The model assigns no subsystems; reactions are grouped by the KEGG pathway of their KEGG reaction, so a group may be only a fragment of its pathway. Arrows are two-way because the pipeline did not curate directions.

- 2-oxoglutarate + L-tyrosine zwitterion ⇌ 3-(4-hydroxyphenyl)pyruvate + L-glutamate in the intracellular. L-tyrosine:2-oxoglutarate aminotransferase (EC 2.6.1.1, 2.6.1.5, 2.6.1.57, 2.6.1.9), encoded by Mahau_0662 or Mahau_1742 or MetaCyc_GH33_2300_MONOMER.
- prephenate + NAD(+) ⇌ NADH(2-) + CO(2) + 3-(4-hydroxyphenyl)pyruvate in the intracellular. Prephenate:NAD+ oxidoreductase(decarboxylating) (EC 1.3.1.12, 1.3.1.43, 1.3.1.52), encoded by Mahau_1744 or MetaCyc_GH33_1790_MONOMER.

Genes: Mahau_0662, Mahau_1742, MetaCyc_GH33_2300_MONOMER, Mahau_1744, MetaCyc_GH33_1790_MONOMER